A KEGG organism pathway
Organism: Yersinia pestis Nepal516 (biovar Antiqua) (Prokaryotes > Bacteria > Enterobacteria > Yersinia)
Genes are placed on KEGG's reference pathway by orthology. The organism may not use every step.

Interactions and regulation (reference wiring, genes placed by orthology):
- Key: -> activation, -| inhibition, => induced expression, =| repressed expression, --- binding, -+- dissociation, ..> indirect effect, -/- lost interaction, ... state change.
- YPN_1388 [ptsI] -> YPN_1389 [ptsH] (phosphorylation)
- YPN_1389 [ptsH] -> the complex of YPN_1387 [crr] + YPN_2021 [ptsG]; YPN_1114 [nagE]; YPN_1387 [crr]; the complex of YPN_3475 [treB] + YPN_1387 [crr]; the complex of YPN_1165 [celB] + YPN_1164 [celA] + YPN_1166 [celC]; YPN_3715 [mtlA]; the complex of YPN_2367 [manZ] + YPN_2366 [manY] + YPN_2365 [manX]; the complex of YPN_3036 [agaV] + YPN_3038 [agaE] + YPN_3037 [agaW] + YPN_3039 [agaF]; YPN_3039 [agaF]; the complex of YPN_2165 [ulaA] + YPN_2161 [ulaC] + YPN_2162 [ulaB] (phosphorylation)
- The complex of YPN_1387 [crr] + YPN_2021 [ptsG] is linked to D-Glucose 6-phosphate (relation type not given)
- The complex of YPN_2367 [manZ] + YPN_2366 [manY] + YPN_2365 [manX] is linked to D-Mannose 6-phosphate (relation type not given)
- YPN_1114 [nagE] is linked to N-Acetyl-D-glucosamine 6-phosphate (relation type not given)
- YPN_1387 [crr] is linked to Maltose 6'-phosphate/D-Glucose 6-phosphate (relation type not given)
- YPN_1387 [crr] is linked to Arbutin 6-phosphate/Salicin 6-phosphate/6-Phospho-beta-D-glucosyl-(1,4)-D-glucose (relation type not given)
- YPN_3039 [agaF] is linked to D-Galactosamine 6-phosphate (relation type not given)
- The complex of YPN_3036 [agaV] + YPN_3038 [agaE] + YPN_3037 [agaW] + YPN_3039 [agaF] is linked to N-Acetyl-D-galactosamine 6-phosphate (relation type not given)
- YPN_1387 [crr] is linked to N-Acetylmuramic acid 6-phosphate (relation type not given)
- The complex of YPN_3475 [treB] + YPN_1387 [crr] is linked to alpha,alpha'-Trehalose 6-phosphate (relation type not given)
- YPN_3715 [mtlA] is linked to D-Mannitol 1-phosphate (relation type not given)
- The complex of YPN_2165 [ulaA] + YPN_2161 [ulaC] + YPN_2162 [ulaB] is linked to L-Ascorbate 6-phosphate (relation type not given)
- The complex of YPN_1165 [celB] + YPN_1164 [celA] + YPN_1166 [celC] is linked to N,N'-Diacetylchitobiose 6'-phosphate/6-Phospho-beta-D-glucosyl-(1,4)-D-glucose (relation type not given)
- YPN_1388 [ptsI] -> YPN_2681 [fruB]/YPN_1389 [ptsH] (phosphorylation)
- YPN_2681 [fruB]/YPN_1389 [ptsH] -> YPN_2679 [fruA] (phosphorylation)
- D-Glucose is linked to the complex of YPN_1387 [crr] + YPN_2021 [ptsG] (relation type not given)
- D-Mannose is linked to the complex of YPN_2367 [manZ] + YPN_2366 [manY] + YPN_2365 [manX] (relation type not given)
- YPN_2680 [fruK] is linked to beta-D-Fructose 1,6-bisphosphate (relation type not given)
- N-Acetyl-D-glucosamine is linked to YPN_1114 [nagE] (relation type not given)
- Maltose/D-Glucose is linked to YPN_1387 [crr] (relation type not given)
- YPN_2990 [ptsP] -> YPN_3469 [ptsO] (phosphorylation)
- YPN_3469 [ptsO] -> YPN_3467 [ptsN] (phosphorylation)
- Arbutin/Salicin/Cellobiose is linked to YPN_1387 [crr] (relation type not given)
- N-Acetyl-D-galactosamine is linked to the complex of YPN_3036 [agaV] + YPN_3038 [agaE] + YPN_3037 [agaW] + YPN_3039 [agaF] (relation type not given)
- D-Galactosamine is linked to YPN_3039 [agaF] (relation type not given)
- Nitrogen is linked to YPN_3467 [ptsN] (relation type not given)
- alpha,alpha-Trehalose is linked to the complex of YPN_3475 [treB] + YPN_1387 [crr] (relation type not given)
- N-Acetylmuramate is linked to YPN_1387 [crr] (relation type not given)
- Mannitol is linked to YPN_3715 [mtlA] (relation type not given)
- Ascorbate is linked to the complex of YPN_2165 [ulaA] + YPN_2161 [ulaC] + YPN_2162 [ulaB] (relation type not given)
- Cellobiose/Chitobiose is linked to the complex of YPN_1165 [celB] + YPN_1164 [celA] + YPN_1166 [celC] (relation type not given)

Genes:
- YPN_1388: phosphoenolpyruvate--protein phosphotransferase [K08483; EC 2.7.3.9]
- YPN_1389: PTS system, phosphocarrier protein [K02784]
- YPN_1387: PTS system, glucose-specific IIA component [K02777; EC 2.7.1.-]
- YPN_2021: PTS system, glucose-specific IIBC component [K02779; EC 2.7.1.199]
- YPN_1114: pts system, N-acetylglucosamine-specific IIABC component [K02804; EC 2.7.1.193]
- YPN_3475: PTS system, trehalose-specific IIBC component [K02819; EC 2.7.1.201]
- YPN_3715: PTS system, mannitol-specific IIABC component [K02800; EC 2.7.1.197]
- YPN_1166: PTS system, cellobiose-specific IIA component [K02759; EC 2.7.1.196, 2.7.1.205]
- YPN_1164: PTS system, cellobiose-specific IIB component [K02760; EC 2.7.1.196, 2.7.1.205]
- YPN_1165: PTS system, cellobiose-specific IIC component [K02761]
- YPN_2365: PTS system, mannose-specific IIAB component [K02794; EC 2.7.1.191]
- YPN_2366: PTS system, mannose-specific IIC component [K02795]
- YPN_2367: PTS system, mannose-specific IID component [K02796]
- YPN_3039: PTS permease protein [K02744; EC 2.7.1.-]
- YPN_3036: PTS transport protein [K02745; EC 2.7.1.-]
- YPN_3037: PTS permease protein [K02746]
- YPN_3038: PTS permease protein [K02747]
- YPN_2161: phosphotransferase enzyme II, A component [K02821; EC 2.7.1.194]
- YPN_2162: hypothetical protein [K02822; EC 2.7.1.194]
- YPN_2165: membrane protein [K03475]
- YPN_2681: hypothetical protein [K11183; EC 2.7.1.202]
- YPN_2679: PTS system, fructose-specific IIBC component [K02770; EC 2.7.1.202]
- YPN_2680: fructose-1-phosphate kinase [K00882; EC 2.7.1.56]
- YPN_2990: phosphoenolpyruvate-protein phosphotransferase [K08484; EC 2.7.3.9]
- YPN_3469: phosphocarrier protein [K08485]
- YPN_3467: nitrogen regulatory IIA protein [K02806; EC 2.7.1.-]

The pathway described above: Phosphotransferase system (PTS) - Yersinia pestis Nepal516 (biovar Antiqua)
KEGG pathway ypn02060
Class: Environmental Information Processing > Membrane transport

The phosphoenolpyruvate (PEP)-dependent phosphotransferase system (PTS) is a major mechanism used by bacteria for uptake of carbohydrates, particularly hexoses, hexitols, and disaccharides, where the source of energy is from PEP. The PTS consists of two general components, enzyme I (EI) and histidine phosphocarrier protein (HPr), and of membrane-bound sugar specific permeases (enzymes II). Each enzyme II (EII) complex consists of one or two hydrophobic integral membrane domains (domains C and D) and two hydrophilic domains (domains A and B). EII complexes may exist as distinct proteins or as a single multidomain protein. The PTS catalyzes the uptake of carbohydrates and their conversion into their respective phosphoesters during transport. There are four successive phosphoryl transfers in the PTS. Initial autophosphorylation of EI, using PEP as a substrate, is followed by transfer of the phosphoryl group from EI to HPr. EIIA catalyzes the self-phosphoryl transfer from HPr after which the phosphoryl group is transferred to histidine or cysteine residues of EIIB. The sugar is transported through the membrane-bound EIIC and is phosphorylated by the appropriate sugar-specific EIIB.
